A KEGG organism pathway
Organism: Saccoglossus kowalevskii (acorn worm) (Eukaryotes > Animals > other Deuterostomes > Hemichordates) (part 2 of 11)
Genes are placed on KEGG's reference pathway by orthology. The organism may not use every step.

## Reaction sequence 6
(6) D-Glyceraldehyde 3-phosphate <=> Glycerone phosphate. Reaction R01015 (tpi1), as in step 5 of reaction sequence 4.
(7) Glycerone phosphate + D-Glyceraldehyde 3-phosphate <=> D-Fructose 1,6-bisphosphate. Reaction R01068 (100303507), as in step 4 of reaction sequence 4.
(8) D-Fructose 1,6-bisphosphate <=> D-Fructose 6-phosphate. D-Fructose 1,6-bisphosphate + H2O <=> D-Fructose 6-phosphate + Orthophosphate (R00762, EC 3.1.3.11). Catalysed by fructose-1,6-bisphosphatase I: 100374411.

## Reaction sequence 7
(1) AMP <=> IMP. AMP + H2O <=> IMP + Ammonia (R00181, EC 3.5.4.6). Catalysed by AMP deaminase: AMPD2 (100366917).
(2) IMP <=> Inosine. IMP + H2O <=> Inosine + Orthophosphate (R01126, EC 3.1.3.5). Catalysed by 5'-nucleotidase: 100372896, 100374518, 102802362, 102803947, 102804620; 5'-nucleotidase: 100371131, 100371283, 100371388, 100371697, 100376987, 100378171, 100378832, 102804062.
(3) From the substrate of step 1: AMP <=> Adenosine. AMP + H2O <=> Adenosine + Orthophosphate (R00183, EC 3.1.3.5). Catalysed by 5'-nucleotidase: 100372896, 100374518, 102802362, 102803947, 102804620; 5'-nucleotidase: 100371131, 100371283, 100371388, 100371697, 100376987, 100378171, 100378832, 102804062.
(4) Adenosine <=> Inosine. Adenosine + H2O <=> Inosine + Ammonia (R01560, EC 3.5.4.4). Catalysed by adenosine deaminase: 100376565, 100377048; adenosine deaminase CECR1: 100370825, 100370977.
(5) Inosine <=> Hypoxanthine. Inosine + Orthophosphate <=> Hypoxanthine + alpha-D-Ribose 1-phosphate (R01863, EC 2.4.2.1). Catalysed by purine-nucleoside phosphorylase: 100377563.
(6) Hypoxanthine <=> Xanthine. Hypoxanthine + NAD+ + H2O <=> Xanthine + NADH + H+ (R01768, EC 1.17.1.4). Catalysed by xanthine dehydrogenase/oxidase: 100367784, 100369948, 100370093, 100370241, 100371837, 100374085, 100374238, 100374711, 102807482, 102808189. Alternatively: Hypoxanthine + Oxygen + H2O <=> Xanthine + Hydrogen peroxide (R01769, EC 1.17.3.2). Catalysed by xanthine dehydrogenase/oxidase: 100367784, 100369948, 100370093, 100370241, 100371837, 100374085, 100374238, 100374711, 102807482, 102808189.
(7) Xanthine <=> Urate. Xanthine + NAD+ + H2O <=> Urate + NADH + H+ (R02103, EC 1.17.1.4). Catalysed by xanthine dehydrogenase/oxidase: 100367784, 100369948, 100370093, 100370241, 100371837, 100374085, 100374238, 100374711, 102807482, 102808189. Alternatively: Xanthine + H2O + Oxygen <=> Urate + Hydrogen peroxide (R02107, EC 1.17.3.2). Catalysed by xanthine dehydrogenase/oxidase: 100367784, 100369948, 100370093, 100370241, 100371837, 100374085, 100374238, 100374711, 102807482, 102808189.

## Reaction sequence 8
(1) ADP <=> dADP. dADP + Thioredoxin disulfide + H2O <=> Thioredoxin + ADP (R02017, EC 1.17.4.1). Catalysed by ribonucleoside-diphosphate reductase subunit M1: RRM1 (100373543); ribonucleoside-diphosphate reductase subunit M2: 100366569, 100368163, 100378792.
(2) dADP <=> dATP. ATP + dADP <=> ADP + dATP (R01137, EC 2.7.4.6). Catalysed by nucleoside-diphosphate kinase: 100366867, 102810230; adenylate/nucleoside-diphosphate kinase: 100377582.
(3) New starting compound: GDP <=> dGDP. dGDP + Thioredoxin disulfide + H2O <=> GDP + Thioredoxin (R02019, EC 1.17.4.1). Catalysed by ribonucleoside-diphosphate reductase subunit M1: RRM1; ribonucleoside-diphosphate reductase subunit M2: 100366569, 100368163, 100378792.
(4) dGDP <=> dGTP. ATP + dGDP <=> ADP + dGTP (R01857, EC 2.7.4.6). Catalysed by nucleoside-diphosphate kinase: 100366867, 102810230; adenylate/nucleoside-diphosphate kinase: 100377582.
(5) New starting compound: CDP <=> dCDP. dCDP + Thioredoxin disulfide + H2O <=> Thioredoxin + CDP (R02024, EC 1.17.4.1). Catalysed by ribonucleoside-diphosphate reductase subunit M1: RRM1; ribonucleoside-diphosphate reductase subunit M2: 100366569, 100368163, 100378792.
(6) dCDP <=> dCTP. ATP + dCDP <=> ADP + dCTP (R02326, EC 2.7.4.6). Catalysed by nucleoside-diphosphate kinase: 100366867, 102810230; adenylate/nucleoside-diphosphate kinase: 100377582.
(7) New starting compound: UDP <=> dUDP. dUDP + Thioredoxin disulfide + H2O <=> Thioredoxin + UDP (R02018, EC 1.17.4.1). Catalysed by ribonucleoside-diphosphate reductase subunit M1: RRM1; ribonucleoside-diphosphate reductase subunit M2: 100366569, 100368163, 100378792.
(8) dUDP <=> dUTP. ATP + dUDP <=> ADP + dUTP (R02331, EC 2.7.4.6). Catalysed by nucleoside-diphosphate kinase: 100366867, 102810230; adenylate/nucleoside-diphosphate kinase: 100377582.

## Reaction sequence 9
(1) Oxaloacetate + Acetyl-CoA <=> Citrate. Citrate + CoA <=> Acetyl-CoA + H2O + Oxaloacetate (R00351, EC 2.3.3.1). Catalysed by citrate synthase: 100373446, 100376089.
(2) Citrate <=> Isocitrate. Citrate <=> cis-Aconitate + H2O (R01325, EC 4.2.1.3). Catalysed by aconitate hydratase: ACO1 (100368089), 100372066. Then: Isocitrate <=> cis-Aconitate + H2O (R01900, EC 4.2.1.3). Catalysed by aconitate hydratase: ACO1, 100372066. Alternatively: Citrate <=> Isocitrate (R01324, EC 4.2.1.3). Catalysed by aconitate hydratase: ACO1, 100372066.
(3) Isocitrate <=> 2-Oxoglutarate. Isocitrate + NADP+ <=> Oxalosuccinate + NADPH + H+ (R01899, EC 1.1.1.42). Catalysed by isocitrate dehydrogenase: 100370863, 100377033. Then: Oxalosuccinate <=> 2-Oxoglutarate + CO2 (R00268, EC 1.1.1.42). Catalysed by isocitrate dehydrogenase: 100370863, 100377033. Alternatively: Isocitrate + NADP+ <=> 2-Oxoglutarate + CO2 + NADPH + H+ (R00267, EC 1.1.1.42). Catalysed by isocitrate dehydrogenase: 100370863, 100377033. Alternatively: Isocitrate + NAD+ <=> 2-Oxoglutarate + CO2 + NADH + H+ (R00709, EC 1.1.1.41). Catalysed by isocitrate dehydrogenase (NAD+): 100367607, 100371176, 100374079.

## Reaction sequence 10 (genes listed for only part of it)
(1) UDP-glucose <=> UDP-glucuronate. UDP-glucose + H2O + 2 NAD+ <=> UDP-glucuronate + 2 NADH + 2 H+ (R00286, EC 1.1.1.22). Catalysed by UDPglucose 6-dehydrogenase: 102803466.
(2) UDP-glucuronate <=> beta-D-Glucuronoside. UDP-glucuronate + ROH <=> UDP + beta-D-Glucuronoside (R01383, EC 2.4.1.17). Catalysed by glucuronosyltransferase: 100368205, 100369324, 100370780, 100372864, 100374389, 100375370, 100377966.
(3) beta-D-Glucuronoside <=> D-Glucuronate. H2O + beta-D-Glucuronoside <=> D-Glucuronate + Alcohol (R01478, EC 3.2.1.31). Catalysed by beta-glucuronidase: 100376732.
(4) D-Glucuronate <=> L-Gulonate. L-Gulonate + NADP+ <=> D-Glucuronate + NADPH + H+ (R01481, EC 1.1.1.2). Catalysed by alcohol dehydrogenase (NADP+): 100379040, 102808367.
(5) L-Gulonate <=> 3-Dehydro-L-gulonate. L-Gulonate + NAD+ <=> 3-Dehydro-L-gulonate + NADH + H+ (R02640, EC 1.1.1.45). Catalysed by L-gulonate 3-dehydrogenase: 100374307.
(6) 3-Dehydro-L-gulonate <=> L-Xylulose. Reaction R01905. No gene is listed for this step.
(7) L-Xylulose <=> Xylitol. Xylitol + NADP+ <=> L-Xylulose + NADPH + H+ (R01904, EC 1.1.1.10). Catalysed by L-xylulose reductase: 100377213, 100378189, 102806070, 102806308.
(8) Xylitol <=> D-Xylulose. Xylitol + NAD+ <=> D-Xylulose + NADH + H+ (R01896, EC 1.1.1.14). Catalysed by L-iditol 2-dehydrogenase: 100370478, 100372778, 100372858, 100374094.
(9) D-Xylulose <=> D-Xylulose 5-phosphate. ATP + D-Xylulose <=> ADP + D-Xylulose 5-phosphate (R01639, EC 2.7.1.17). Catalysed by xylulokinase: 100378883.

## Reaction sequence 11 (genes listed for only part of it)
(1) Heparan sulfate <=> (GlcA)2 (GlcN)1 (GlcNAc)1 (LIdoA)1 (S)4. Heparan sulfate + H2O <=> Heparan sulfate + G13034 (R07811, EC 3.2.1.166). Catalysed by heparanase: 100376015, 102801119, 102804856.
(2) (GlcA)2 (GlcN)1 (GlcNAc)1 (LIdoA)1 (S)4 <=> (GlcA)2 (GlcN)1 (GlcNAc)1 (LIdoA)1 (S)3. G13034 + H2O <=> G13035 + Sulfate (R07812, EC 3.1.6.13). Catalysed by iduronate 2-sulfatase: 100370796, 100374826.
(3) (GlcA)2 (GlcN)1 (GlcNAc)1 (LIdoA)1 (S)3 <=> (GlcA)2 (GlcN)1 (GlcNAc)1 (S)3. G13035 + H2O <=> G13036 + L-Iduronic acid (R07813, EC 3.2.1.76). Catalysed by L-iduronidase: 102805060.
(4) (GlcA)2 (GlcN)1 (GlcNAc)1 (S)3 <=> (GlcA)2 (GlcN)1 (GlcNAc)1 (S)2. G13036 + H2O <=> G13037 + Sulfate (R07814, EC 3.10.1.1). Catalysed by N-sulfoglucosamine sulfohydrolase: 100375751, 100375900, 100378056.
(5) (GlcA)2 (GlcN)1 (GlcNAc)1 (S)2 <=> (GlcA)2 (GlcNAc)2 (S)2. Acetyl-CoA + G13037 <=> CoA + G13038 (R07815, EC 2.3.1.78). Catalysed by heparan-alpha-glucosaminide N-acetyltransferase: 102806658.
(6) (GlcA)2 (GlcNAc)2 (S)2 <=> (GlcA)2 (GlcNAc)1 (S)2. G13038 + H2O <=> G13039 + N-Acetyl-D-glucosamine (R07816, EC 3.2.1.50). Catalysed by alpha-N-acetylglucosaminidase: 102807630.
(7) (GlcA)2 (GlcNAc)1 (S)2 <=> (GlcA)2 (GlcNAc)1 (S)1. Reaction R07817. No gene is listed for this step.
(8) (GlcA)2 (GlcNAc)1 (S)1 <=> (GlcA)1 (GlcNAc)1 (S)1. G13040 + H2O <=> G09660 + D-Glucuronate (R07818, EC 3.2.1.31). Catalysed by beta-glucuronidase: 100376732.
(9) (GlcA)1 (GlcNAc)1 (S)1 <=> (GlcA)1 (GlcNAc)1. G09660 + H2O <=> G02632 + Sulfate (R07819, EC 3.1.6.14). Catalysed by N-acetylglucosamine-6-sulfatase: 100369601.

## Reaction sequence 12
(1) L-Tryptophan <=> L-Formylkynurenine. L-Tryptophan + Oxygen <=> L-Formylkynurenine (R00678, EC 1.13.11.11). Catalysed by tryptophan 2,3-dioxygenase: 100371761.
(2) L-Formylkynurenine <=> L-Kynurenine. L-Formylkynurenine + H2O <=> Formate + L-Kynurenine (R01959, EC 3.5.1.9). Catalysed by arylformamidase: 102807092.
(3) L-Kynurenine <=> 3-Hydroxy-L-kynurenine. L-Kynurenine + Oxygen + NADPH + H+ <=> 3-Hydroxy-L-kynurenine + NADP+ + H2O (R01960, EC 1.14.13.9). Catalysed by kynurenine 3-monooxygenase: 100376208.
(4) 3-Hydroxy-L-kynurenine <=> 3-Hydroxyanthranilate. 3-Hydroxy-L-kynurenine + H2O <=> 3-Hydroxyanthranilate + L-Alanine (R02668, EC 3.7.1.3). Catalysed by kynureninase: 100374505.
(5) 3-Hydroxyanthranilate <=> 2-Amino-3-carboxymuconate semialdehyde. 3-Hydroxyanthranilate + Oxygen <=> 2-Amino-3-carboxymuconate semialdehyde (R02665, EC 1.13.11.6). Catalysed by 3-hydroxyanthranilate 3,4-dioxygenase: 100372516.
(6) 2-Amino-3-carboxymuconate semialdehyde <=> Quinolinate. Quinolinate + H2O <=> 2-Amino-3-carboxymuconate semialdehyde (R04293). Non-enzymatic.
(7) Quinolinate <=> Nicotinate D-ribonucleotide. Nicotinate D-ribonucleotide + Diphosphate + CO2 <=> Quinolinate + 5-Phospho-alpha-D-ribose 1-diphosphate (R03348, EC 2.4.2.19). Catalysed by nicotinate-nucleotide pyrophosphorylase (carboxylating): 100367107.
(8) Nicotinate D-ribonucleotide <=> Deamino-NAD+. ATP + Nicotinate D-ribonucleotide <=> Diphosphate + Deamino-NAD+ (R03005, EC 2.7.7.1, 2.7.7.18). Catalysed by nicotinamide mononucleotide adenylyltransferase: 102805619.
(9) Deamino-NAD+ <=> NAD+. ATP + Deamino-NAD+ + L-Glutamine + H2O <=> AMP + Diphosphate + NAD+ + L-Glutamate (R00257, EC 6.3.5.1). Catalysed by NAD+ synthase (glutamine-hydrolysing): 100371185.

## Reaction sequence 13 (genes listed for only part of it)
(1) 4-Hydroxybenzoate + all-trans-Polyprenyl diphosphate <=> 4-Hydroxy-3-polyprenylbenzoate. all-trans-Polyprenyl diphosphate + 4-Hydroxybenzoate <=> 4-Hydroxy-3-polyprenylbenzoate + Diphosphate (R05000, EC 2.5.1.39). Catalysed by 4-hydroxybenzoate polyprenyltransferase: 100378680.
(2) 4-Hydroxy-3-polyprenylbenzoate <=> 3,4-Dihydroxy-5-polyprenylbenzoate. 4-Hydroxy-3-polyprenylbenzoate + 2 Reduced [2Fe-2S] ferredoxin + Oxygen + 2 H+ <=> 3,4-Dihydroxy-5-polyprenylbenzoate + 2 Oxidized [2Fe-2S] ferredoxin + H2O (R08770, EC 1.14.15.45). Catalysed by 4-hydroxy-3-polyprenylbenzoate 5-hydroxylase / 2-methoxy-6-polyprenylphenol 4-hydroxylase: 100367074.
(3) 3,4-Dihydroxy-5-polyprenylbenzoate <=> 3-Methoxy-4-hydroxy-5-polyprenylbenzoate. 3,4-Dihydroxy-5-polyprenylbenzoate + S-Adenosyl-L-methionine <=> 3-Methoxy-4-hydroxy-5-polyprenylbenzoate + S-Adenosyl-L-homocysteine (R08771, EC 2.1.1.114). Catalysed by polyprenyldihydroxybenzoate methyltransferase / 3-demethylubiquinol 3-O-methyltransferase: 100366871.
(4) 3-Methoxy-4-hydroxy-5-polyprenylbenzoate <=> 2-Polyprenyl-6-methoxyphenol. 3-Methoxy-4-hydroxy-5-polyprenylbenzoate <=> 2-Polyprenyl-6-methoxyphenol + CO2 (R08772, EC 4.1.1.130). Catalysed by 4-hydroxy-3-methoxy-5-polyprenylbenzoate decarboxylase: 100375451.
(5) 2-Polyprenyl-6-methoxyphenol <=> 2-Methoxy-6-all-trans-polyprenyl-1,4-benzoquinol. 2-Polyprenyl-6-methoxyphenol + 2 Reduced [2Fe-2S] ferredoxin + Oxygen + 2 H+ <=> 2-Methoxy-6-all-trans-polyprenyl-1,4-benzoquinol + 2 Oxidized [2Fe-2S] ferredoxin + H2O (R13426, EC 1.14.15.46). Catalysed by 4-hydroxy-3-polyprenylbenzoate 5-hydroxylase / 2-methoxy-6-polyprenylphenol 4-hydroxylase: 100367074.
(6) 2-Methoxy-6-all-trans-polyprenyl-1,4-benzoquinol <=> 5-Methoxy-2-methyl-3-(all-trans-polyprenyl)benzene-1,4-diol. S-Adenosyl-L-methionine + 2-Methoxy-6-all-trans-polyprenyl-1,4-benzoquinol <=> S-Adenosyl-L-homocysteine + 5-Methoxy-2-methyl-3-(all-trans-polyprenyl)benzene-1,4-diol (R09737, EC 2.1.1.201). Catalysed by 2-methoxy-6-polyprenyl-1,4-benzoquinol methylase: 100367061.
(7) 5-Methoxy-2-methyl-3-(all-trans-polyprenyl)benzene-1,4-diol => 2-Polyprenyl-3-methyl-6-methoxy-1,4-benzoquinone. Reaction R13456. No gene is listed for this step.
(8) 2-Polyprenyl-3-methyl-6-methoxy-1,4-benzoquinone <=> 2-Polyprenyl-3-methyl-5-hydroxy-6-methoxy-1,4-benzoquinone. 2-Polyprenyl-3-methyl-6-methoxy-1,4-benzoquinone + NADH + Oxygen <=> 2-Polyprenyl-3-methyl-5-hydroxy-6-methoxy-1,4-benzoquinone + NAD+ + H2O (R13408, EC 1.14.13.253). Catalysed by 3-demethoxyubiquinone 3-hydroxylase (NADH): 100377736.
(9) 2-Polyprenyl-3-methyl-5-hydroxy-6-methoxy-1,4-benzoquinone <=> Ubiquinone. 2-Polyprenyl-3-methyl-5-hydroxy-6-methoxy-1,4-benzoquinone + S-Adenosyl-L-methionine <=> Ubiquinone + S-Adenosyl-L-homocysteine (R08781, EC 2.1.1.64). Catalysed by polyprenyldihydroxybenzoate methyltransferase / 3-demethylubiquinol 3-O-methyltransferase: 100366871.

## Reaction sequence 14
(1) D-Glucose 1-phosphate <=> UDP-glucose. UTP + D-Glucose 1-phosphate <=> Diphosphate + UDP-glucose (R00289, EC 2.7.7.9). Catalysed by UTP--glucose-1-phosphate uridylyltransferase: 100367761.
(2) UDP-glucose <=> UDP-glucuronate. Reaction R00286 (102803466), as in step 1 of reaction sequence 10.
(3) UDP-glucuronate <=> beta-D-Glucuronoside. Reaction R01383 (100368205, 100369324, 100370780, 100372864, 100374389, 100375370, 100377966), as in step 2 of reaction sequence 10.
(4) beta-D-Glucuronoside <=> D-Glucuronate. Reaction R01478 (100376732), as in step 3 of reaction sequence 10.
(5) D-Glucuronate <=> L-Gulonate. Reaction R01481 (100379040, 102808367), as in step 4 of reaction sequence 10.
(6) L-Gulonate <=> L-Gulono-1,4-lactone. L-Gulono-1,4-lactone + H2O <=> L-Gulonate (R02933, EC 3.1.1.17). Catalysed by gluconolactonase: 100373805, 100374265, 102809260.
(7) L-Gulono-1,4-lactone => Ascorbate. L-Gulono-1,4-lactone + Oxygen <=> L-xylo-Hexulonolactone + Hydrogen peroxide (R03184, EC 1.1.3.8). Catalysed by L-gulonolactone oxidase: 100368812. Then: Ascorbate <=> L-xylo-Hexulonolactone (R00647). Non-enzymatic. Alternatively: L-Gulono-1,4-lactone + Oxygen <=> Ascorbate + Hydrogen peroxide (R10053, EC 1.1.3.8). Catalysed by L-gulonolactone oxidase: 100368812.

## Reaction sequence 15
(1) L-Tryptophan <=> L-Formylkynurenine. Reaction R00678 (100371761), as in step 1 of reaction sequence 12.
(2) L-Formylkynurenine <=> L-Kynurenine. Reaction R01959 (102807092), as in step 2 of reaction sequence 12.
(3) L-Kynurenine <=> 3-Hydroxy-L-kynurenine. Reaction R01960 (100376208), as in step 3 of reaction sequence 12.
(4) 3-Hydroxy-L-kynurenine <=> 3-Hydroxyanthranilate. Reaction R02668 (100374505), as in step 4 of reaction sequence 12.
(5) 3-Hydroxyanthranilate <=> 2-Amino-3-carboxymuconate semialdehyde. Reaction R02665 (100372516), as in step 5 of reaction sequence 12.
(6) 2-Amino-3-carboxymuconate semialdehyde <=> 2-Aminomuconate semialdehyde. 2-Amino-3-carboxymuconate semialdehyde <=> 2-Aminomuconate semialdehyde + CO2 (R04323, EC 4.1.1.45). Catalysed by aminocarboxymuconate-semialdehyde decarboxylase: 100377682.
(7) 2-Aminomuconate semialdehyde <=> 2-Aminomuconate. 2-Aminomuconate semialdehyde + NAD+ + H2O <=> 2-Aminomuconate + H+ + NADH (R03889, EC 1.2.1.32). Catalysed by aminomuconate-semialdehyde dehydrogenase: 100370038.

## Reaction sequence 16
(1) Acetyl-CoA <=> Acetoacetyl-CoA. Reaction R00238 (100367710, 100375420, 100367814, 100372855), as in step 28 of reaction sequence 2.
(2) Acetoacetyl-CoA + Acetyl-CoA <=> (S)-3-Hydroxy-3-methylglutaryl-CoA. (S)-3-Hydroxy-3-methylglutaryl-CoA + CoA <=> Acetyl-CoA + H2O + Acetoacetyl-CoA (R01978, EC 2.3.3.10). Catalysed by hydroxymethylglutaryl-CoA synthase: 100375733, 100377388.
(3) (S)-3-Hydroxy-3-methylglutaryl-CoA <=> (R)-Mevalonate. (R)-Mevalonate + CoA + 2 NADP+ <=> (S)-3-Hydroxy-3-methylglutaryl-CoA + 2 NADPH + 2 H+ (R02082, EC 1.1.1.34). Catalysed by hydroxymethylglutaryl-CoA reductase (NADPH): 100369866.
(4) (R)-Mevalonate <=> (R)-5-Phosphomevalonate. ATP + (R)-Mevalonate <=> ADP + (R)-5-Phosphomevalonate (R02245, EC 2.7.1.36). Catalysed by mevalonate kinase: 102805391.
(5) (R)-5-Phosphomevalonate <=> (R)-5-Diphosphomevalonate. ATP + (R)-5-Phosphomevalonate <=> ADP + (R)-5-Diphosphomevalonate (R03245, EC 2.7.4.2). Catalysed by phosphomevalonate kinase: 100372755.
(6) (R)-5-Diphosphomevalonate <=> Isopentenyl diphosphate. ATP + (R)-5-Diphosphomevalonate <=> ADP + Orthophosphate + Isopentenyl diphosphate + CO2 (R01121, EC 4.1.1.33). Catalysed by diphosphomevalonate decarboxylase: 100371618.
(7) Isopentenyl diphosphate <=> Dimethylallyl diphosphate (R01123, EC 5.3.3.2). Catalysed by isopentenyl-diphosphate Delta-isomerase: 100371937.

## Reaction sequence 17
(1) Xanthine <=> Urate. Reaction R02103 (100367784, 100369948, 100370093, 100370241, 100371837, 100374085, 100374238, 100374711, 102807482, 102808189), as in step 7 of reaction sequence 7. Alternatively: Reaction R02107 (100367784, 100369948, 100370093, 100370241, 100371837, 100374085, 100374238, 100374711, 102807482, 102808189), as in step 7 of reaction sequence 7.
(2) Urate <=> 5-Hydroxyisourate. Urate + Oxygen + H2O <=> 5-Hydroxyisourate + Hydrogen peroxide (R02106, EC 1.7.3.3). Catalysed by urate oxidase: 100368654.
(3) 5-Hydroxyisourate <=> 5-Hydroxy-2-oxo-4-ureido-2,5-dihydro-1H-imidazole-5-carboxylate. 5-Hydroxyisourate + H2O <=> 5-Hydroxy-2-oxo-4-ureido-2,5-dihydro-1H-imidazole-5-carboxylate (R06601, EC 3.5.2.17). Catalysed by 5-hydroxyisourate hydrolase: 100313757.
(4) 5-Hydroxy-2-oxo-4-ureido-2,5-dihydro-1H-imidazole-5-carboxylate <=> (S)-Allantoin. 5-Hydroxy-2-oxo-4-ureido-2,5-dihydro-1H-imidazole-5-carboxylate <=> (S)-Allantoin + CO2 (R06604, EC 4.1.1.97). Catalysed by 2-oxo-4-hydroxy-4-carboxy-5-ureidoimidazoline decarboxylase: 100371438.
(5) (S)-Allantoin <=> Allantoate. (S)-Allantoin + H2O <=> Allantoate (R02425, EC 3.5.2.5). Catalysed by allantoinase: 100377939.
(6) Allantoate <=> Urea. Allantoate + H2O <=> (S)-Ureidoglycolate + Urea (R02422, EC 3.5.3.4). Catalysed by allantoicase: 102805084.

## Reaction sequence 18
(1) Uracil <=> 5,6-Dihydrouracil. 5,6-Dihydrouracil + NADP+ <=> Uracil + NADPH + H+ (R00978, EC 1.3.1.2). Catalysed by dihydropyrimidine dehydrogenase (NADP+): 100374659.
(2) 5,6-Dihydrouracil <=> 3-Ureidopropionate. 5,6-Dihydrouracil + H2O <=> 3-Ureidopropionate (R02269, EC 3.5.2.2). Catalysed by dihydropyrimidinase: 100372131.
(3) 3-Ureidopropionate <=> beta-Alanine. 3-Ureidopropionate + H2O <=> beta-Alanine + CO2 + Ammonia (R00905, EC 3.5.1.6). Catalysed by beta-ureidopropionase: 100374438.
(4) New starting compound: Thymine <=> (R)-5,6-Dihydrothymine. (R)-5,6-Dihydrothymine + NADP+ <=> Thymine + NADPH + H+ (R01415, EC 1.3.1.2). Catalysed by dihydropyrimidine dehydrogenase (NADP+): 100374659.
(5) (R)-5,6-Dihydrothymine <=> (R)-3-Ureidoisobutyrate. (R)-5,6-Dihydrothymine + H2O <=> (R)-3-Ureidoisobutyrate (R03055, EC 3.5.2.2). Catalysed by dihydropyrimidinase: 100372131.
(6) (R)-3-Ureidoisobutyrate <=> (R)-3-Amino-2-methylpropanoate. (R)-3-Ureidoisobutyrate + H2O <=> (R)-3-Amino-2-methylpropanoate + CO2 + Ammonia (R04666, EC 3.5.1.6). Catalysed by beta-ureidopropionase: 100374438.

## Reaction sequence 19
(1) GTP <=> Formamidopyrimidine nucleoside triphosphate. GTP + H2O <=> Formamidopyrimidine nucleoside triphosphate (R00428, EC 3.5.4.16). Catalysed by GTP cyclohydrolase IA: 100313626.
(2) Formamidopyrimidine nucleoside triphosphate <=> 2,5-Diaminopyrimidine nucleoside triphosphate. Formamidopyrimidine nucleoside triphosphate + H2O <=> 2,5-Diaminopyrimidine nucleoside triphosphate + Formate (R05046, EC 3.5.4.16). Catalysed by GTP cyclohydrolase IA: 100313626.
(3) 2,5-Diaminopyrimidine nucleoside triphosphate <=> 2,5-Diamino-6-(5'-triphosphoryl-3',4'-trihydroxy-2'-oxopentyl)-amino-4-oxopyrimidine (R05048, EC 3.5.4.16). Catalysed by GTP cyclohydrolase IA: 100313626.
(4) 2,5-Diamino-6-(5'-triphosphoryl-3',4'-trihydroxy-2'-oxopentyl)-amino-4-oxopyrimidine <=> 7,8-Dihydroneopterin 3'-triphosphate. 7,8-Dihydroneopterin 3'-triphosphate + H2O <=> 2,5-Diamino-6-(5'-triphosphoryl-3',4'-trihydroxy-2'-oxopentyl)-amino-4-oxopyrimidine (R04639, EC 3.5.4.16). Catalysed by GTP cyclohydrolase IA: 100313626.
(5) 7,8-Dihydroneopterin 3'-triphosphate <=> 6-Pyruvoyltetrahydropterin. 7,8-Dihydroneopterin 3'-triphosphate <=> 6-Pyruvoyltetrahydropterin + Triphosphate (R04286, EC 4.2.3.12). Catalysed by 6-pyruvoyltetrahydropterin/6-carboxytetrahydropterin synthase: 100370945, 100376492, 100378870.
(6) 6-Pyruvoyltetrahydropterin <=> Tetrahydrobiopterin. Tetrahydrobiopterin + 2 NADP+ <=> 6-Pyruvoyltetrahydropterin + 2 NADPH + 2 H+ (R08208, EC 1.1.1.153). Catalysed by sepiapterin reductase: 100369549, 100369582, 102804203.

## Reaction sequence 20
(1) UDP <=> dUDP. Reaction R02018 (RRM1, 100366569, 100368163, 100378792), as in step 7 of reaction sequence 8.
(2) dUDP <=> dUTP. Reaction R02331 (100366867, 102810230, 100377582), as in step 8 of reaction sequence 8.
(3) dUTP <=> dUMP. dUTP + H2O <=> dUMP + Diphosphate (R02100, EC 3.6.1.23). Catalysed by dUTP diphosphatase: 102800879.
(4) dUMP <=> dTMP. dUMP + 5,10-Methylenetetrahydrofolate <=> Dihydrofolate + dTMP (R02101, EC 2.1.1.45). Catalysed by thymidylate synthase: 100368101.
(5) dTMP <=> dTDP. ATP + dTMP <=> ADP + dTDP (R02094, EC 2.7.4.9). Catalysed by dTMP kinase: 100369259.
(6) dTDP <=> dTTP. ATP + dTDP <=> ADP + dTTP (R02093, EC 2.7.4.6). Catalysed by nucleoside-diphosphate kinase: 100366867, 102810230; adenylate/nucleoside-diphosphate kinase: 100377582.

## Reaction sequence 21
(1) UDP-N-acetyl-alpha-D-glucosamine <=> N-Acetyl-D-mannosamine. UDP-N-acetyl-alpha-D-glucosamine + H2O <=> N-Acetyl-D-mannosamine + UDP (R00414, EC 3.2.1.183). Catalysed by bifunctional UDP-N-acetylglucosamine 2-epimerase / N-acetylmannosamine kinase: 100367992.
(2) N-Acetyl-D-mannosamine <=> N-Acetyl-D-mannosamine 6-phosphate. ATP + N-Acetyl-D-mannosamine <=> ADP + N-Acetyl-D-mannosamine 6-phosphate (R02705, EC 2.7.1.60). Catalysed by bifunctional UDP-N-acetylglucosamine 2-epimerase / N-acetylmannosamine kinase: 100367992.
(3) N-Acetyl-D-mannosamine 6-phosphate <=> N-Acetylneuraminate 9-phosphate. N-Acetylneuraminate 9-phosphate + Orthophosphate <=> N-Acetyl-D-mannosamine 6-phosphate + Phosphoenolpyruvate + H2O (R04435, EC 2.5.1.56, 2.5.1.57). Catalysed by sialic acid synthase: 100367009, 100376912.
(4) N-Acetylneuraminate 9-phosphate <=> N-Acetylneuraminate. N-Acetylneuraminate 9-phosphate + H2O <=> N-Acetylneuraminate + Orthophosphate (R01805, EC 3.1.3.29). Catalysed by N-acylneuraminate-9-phosphatase: 100368795.
(5) N-Acetylneuraminate <=> CMP-N-acetylneuraminate. CTP + N-Acetylneuraminate <=> Diphosphate + CMP-N-acetylneuraminate (R01117, EC 2.7.7.43). Catalysed by N-acylneuraminate/3-deoxy-D-glycero-D-galacto-nononate cytidylyltransferase: 100378063, 100378406, 102808000.
(6) CMP-N-acetylneuraminate <=> CMP-N-glycoloylneuraminate. CMP-N-acetylneuraminate + 2 Ferrocytochrome b5 + Oxygen + 2 H+ <=> CMP-N-glycoloylneuraminate + 2 Ferricytochrome b5 + H2O (R01115, EC 1.14.18.2). Catalysed by CMP-N-acetylneuraminate monooxygenase: 100367349.

## Reaction sequence 22
(1) IMP <=> Xanthosine 5'-phosphate. IMP + NAD+ + H2O <=> Xanthosine 5'-phosphate + NADH + H+ (R01130, EC 1.1.1.205). Catalysed by IMP dehydrogenase: 100367601.
(2) Xanthosine 5'-phosphate <=> GMP. ATP + Xanthosine 5'-phosphate + Ammonia <=> AMP + Diphosphate + GMP (R01230, EC 6.3.5.2). Catalysed by GMP synthase (glutamine-hydrolysing): GMPS (100372410). Alternatively: ATP + Xanthosine 5'-phosphate + L-Glutamine + H2O <=> AMP + Diphosphate + GMP + L-Glutamate (R01231, EC 6.3.5.2). Catalysed by GMP synthase (glutamine-hydrolysing): GMPS.
(3) GMP <=> GDP. ATP + GMP <=> ADP + GDP (R00332, EC 2.7.4.8). Catalysed by guanylate kinase: 100373228.
(4) GDP <=> GTP. ATP + GDP <=> ADP + GTP (R00330, EC 2.7.4.6). Catalysed by nucleoside-diphosphate kinase: 100366867, 102810230; adenylate/nucleoside-diphosphate kinase: 100377582.

## Reaction sequence 23
(1) Tetrahydrofolate <=> 5,10-Methylenetetrahydrofolate. 5,10-Methylenetetrahydrofolate + Glycine + H2O <=> Tetrahydrofolate + L-Serine (R00945, EC 2.1.2.1). Catalysed by glycine hydroxymethyltransferase: 100371236, 100379038.
(2) 5,10-Methylenetetrahydrofolate <=> 5,10-Methenyltetrahydrofolate. 5,10-Methylenetetrahydrofolate + NADP+ <=> 5,10-Methenyltetrahydrofolate + NADPH (R01220, EC 1.5.1.5). Catalysed by methylenetetrahydrofolate dehydrogenase (NADP+) / methenyltetrahydrofolate cyclohydrolase / formyltetrahydrofolate synthetase: 100366866. Alternatively: 5,10-Methylenetetrahydrofolate + NAD+ <=> 5,10-Methenyltetrahydrofolate + NADH (R01218, EC 1.5.1.15). Catalysed by methylenetetrahydrofolate dehydrogenase(NAD+) / 5,10-methenyltetrahydrofolate cyclohydrolase: 100372318.
(3) 5,10-Methenyltetrahydrofolate <=> 10-Formyltetrahydrofolate. 5,10-Methenyltetrahydrofolate + H2O <=> 10-Formyltetrahydrofolate + H+ (R01655, EC 3.5.4.9). Catalysed by methylenetetrahydrofolate dehydrogenase (NADP+) / methenyltetrahydrofolate cyclohydrolase / formyltetrahydrofolate synthetase: 100366866; methylenetetrahydrofolate dehydrogenase(NAD+) / 5,10-methenyltetrahydrofolate cyclohydrolase: 100372318.
(4) 10-Formyltetrahydrofolate <=> Tetrahydrofolate. Tetrahydrofolate + Formate + ATP <=> ADP + Orthophosphate + 10-Formyltetrahydrofolate (R00943, EC 6.3.4.3). Catalysed by methylenetetrahydrofolate dehydrogenase (NADP+) / methenyltetrahydrofolate cyclohydrolase / formyltetrahydrofolate synthetase: 100366866.

## Reaction sequence 24
(1) beta-D-Glucose 6-phosphate <=> D-Glucono-1,5-lactone 6-phosphate. beta-D-Glucose 6-phosphate + NADP+ <=> D-Glucono-1,5-lactone 6-phosphate + NADPH + H+ (R02736, EC 1.1.1.363, 1.1.1.49). Catalysed by glucose-6-phosphate 1-dehydrogenase: 100372771; hexose-6-phosphate dehydrogenase: H6PD (100372939). Alternatively: beta-D-Glucose 6-phosphate + NAD+ <=> D-Glucono-1,5-lactone 6-phosphate + NADH + H+ (R10907, EC 1.1.1.363). Catalysed by glucose-6-phosphate 1-dehydrogenase: 100372771.
(2) D-Glucono-1,5-lactone 6-phosphate <=> 6-Phospho-D-gluconate. D-Glucono-1,5-lactone 6-phosphate + H2O <=> 6-Phospho-D-gluconate (R02035, EC 3.1.1.31). Catalysed by 6-phosphogluconolactonase: 100371875; hexose-6-phosphate dehydrogenase: H6PD.
(3) 6-Phospho-D-gluconate <=> D-Ribulose 5-phosphate. 6-Phospho-D-gluconate + NADP+ <=> D-Ribulose 5-phosphate + CO2 + NADPH + H+ (R01528, EC 1.1.1.44). Catalysed by 6-phosphogluconate dehydrogenase: 100370419. Alternatively: 6-Phospho-D-gluconate + NAD+ <=> D-Ribulose 5-phosphate + CO2 + NADH + H+ (R10221, EC 1.1.1.343). Catalysed by 6-phosphogluconate dehydrogenase: 100370419.

## Reaction sequence 25
(1) Palmitoyl-CoA <=> 3-Dehydrosphinganine. Palmitoyl-CoA + L-Serine <=> 3-Dehydrosphinganine + CoA + CO2 (R01281, EC 2.3.1.50). Catalysed by serine palmitoyltransferase: 100370904, 100372650, 100374924, 100378518, 100378666.
(2) 3-Dehydrosphinganine <=> Sphinganine. Sphinganine + NADP+ <=> 3-Dehydrosphinganine + NADPH + H+ (R02978, EC 1.1.1.102). Catalysed by 3-dehydrosphinganine reductase: 100368090.
(3) Sphinganine <=> Dihydroceramide. Acyl-CoA + Sphinganine <=> CoA + Dihydroceramide (R06517, EC 2.3.1.291, 2.3.1.299). Catalysed by sphingoid base N-stearoyltransferase: 100378290, 100378441, 102803080, 102803205; sphingoid base N-palmitoyltransferase: 100373352.
(4) Dihydroceramide <=> N-Acylsphingosine. Dihydroceramide + 2 Ferrocytochrome b5 + Oxygen + 2 H+ <=> N-Acylsphingosine + 2 Ferricytochrome b5 + 2 H2O (R06519, EC 1.14.19.17). Catalysed by sphingolipid 4-desaturase/C4-monooxygenase: 100367170, 100378209.
(5) N-Acylsphingosine <=> Sphingosine. N-Acylsphingosine + H2O <=> Fatty acid + Sphingosine (R01494, EC 3.5.1.23). Catalysed by alkaline ceramidase: 100375582; acid ceramidase: 102808956; neutral ceramidase: 100375567, 100376665, 100378243.

## Reaction sequence 26
(1) (Glc)3 (GlcNAc)2 (Man)9 (Asn)1 <=> (Glc)2 (GlcNAc)2 (Man)9 (Asn)1. H2O + G00009 <=> beta-D-Glucose + G00171 (R05979, EC 3.2.1.106). Catalysed by mannosyl-oligosaccharide glucosidase: 100372636.
(2) (Glc)2 (GlcNAc)2 (Man)9 (Asn)1 <=> (Glc)1 (GlcNAc)2 (Man)9 (Asn)1. H2O + G00171 <=> D-Glucose + G00010 (R05980, EC 3.2.1.207). Catalysed by mannosyl-oligosaccharide alpha-1,3-glucosidase: 100373184.
(3) (Glc)1 (GlcNAc)2 (Man)9 (Asn)1 <=> (GlcNAc)2 (Man)9 (Asn)1. H2O + G00010 <=> D-Glucose + G00011 (R05981, EC 3.2.1.207). Catalysed by mannosyl-oligosaccharide alpha-1,3-glucosidase: 100373184.
(4) (GlcNAc)2 (Man)9 (Asn)1 <=> (GlcNAc)2 (Man)8 (Asn)1. H2O + G00011 <=> D-Mannose + G10694 (R06722, EC 3.2.1.209). Catalysed by endoplasmic reticulum Man9GlcNAc2 1,2-alpha-mannosidase: 100378677.
(5) (GlcNAc)2 (Man)8 (Asn)1 <=> (GlcNAc)2 (Man)5 (Asn)1. G10694 + 3 H2O <=> G00012 + 3 D-Mannose (R12479, EC 3.2.1.113). Catalysed by mannosyl-oligosaccharide alpha-1,2-mannosidase: 100376162.

## Reaction sequence 27 (genes listed for only part of it)
(1) Keratan sulfate <=> (Gal)2 (GlcNAc)2 (S)3. Reaction R07805. No gene is listed for this step.
(2) (Gal)2 (GlcNAc)2 (S)3 <=> (Gal)2 (GlcNAc)2 (S)2. G01945 + H2O <=> G01977 + Sulfate (R07806, EC 3.1.6.4). Catalysed by N-acetylgalactosamine-6-sulfatase: 100369185.

This pathway is Metabolic pathways - Saccoglossus kowalevskii (acorn worm).
KEGG pathway sko01100
